Path2Models BMID000000141985: Glycine, serine and threonine metabolism
Organism: Actinobacillus pleuropneumoniae serotype 3 (strain JL03)
27 reactions and 43 genes.
The model assigns no subsystems; reactions are grouped by the KEGG pathway of their KEGG reaction, so a group may be only a fragment of its pathway. Arrows are two-way because the pipeline did not curate directions.

1. L-2,4-diaminobutyrate:2-oxoglutarate 4-aminotransferase (MNXR30981_i), EC 2.6.1.-, 2.6.1.76
   2-oxoglutarate + L-2,4-diazaniumylbutyrate <=> L-aspartate 4-semialdehyde + L-glutamate  (intracellular)
   Genes: APJL_2023 or MetaCyc_GIX7_2071_MONOMER
   KEGG R06977

2. L-Aspartate-4-semialdehyde:NADP+ oxidoreductase (phosphorylating) (MNXR832_i), EC 1.2.1.11
   H(+) + 4-phosphonato-L-aspartic acid(2-) + NADPH <=> L-aspartate 4-semialdehyde + NADP(+) + phosphate  (intracellular)
   Genes: APJL_0005 or MetaCyc_GIX7_5_MONOMER or MetaCyc_GIX7_1235_MONOMER
   KEGG R02291

3. D-Glycerate:NADP+ 2-oxidoreductase (MNXR3016_i), EC 1.1.1.79, 1.1.1.81, 1.1.1.92
   H(+) + 3-hydroxypyruvate + NADPH <=> D-glycerate + NADP(+)  (intracellular)
   Genes: APJL_2090
   KEGG R01392

4. ATP:(R)-glycerate 3-phosphotransferase (MNXR2756_i), EC 2.7.1.31
   H(+) + 3-phospho-D-glycerate + ADP <=> D-glycerate + ATP  (intracellular)
   Genes: APJL_0143 or MetaCyc_GIX7_147_MONOMER
   KEGG R01514

5. D-Glycerate:NAD+ 2-oxidoreductase (MNXR2769_i), EC 1.1.1.26, 1.1.1.29, 1.1.1.79, 1.1.1.81
   H(+) + NADH(2-) + 3-hydroxypyruvate <=> D-glycerate + NAD(+)  (intracellular)
   Genes: APJL_2090 or MetaCyc_GIX7_2140_MONOMER
   KEGG R01388

6. ATP:(R)-glycerate 2-phosphotransferase (MNXR2757_i), EC 2.7.1.165, 2.7.1.31
   H(+) + 2-phospho-D-glycerate + ADP <=> D-glycerate + ATP  (intracellular)
   Genes: MetaCyc_GIX7_147_MONOMER
   KEGG R08572

7. 3-Phospho-D-glycerate:NAD+ 2-oxidoreductase (MNXR4184_i), EC 1.1.1.95
   H(+) + NADH(2-) + 3-phospho-hydroxypyruvate <=> 3-phospho-D-glycerate + NAD(+)  (intracellular)
   Genes: APJL_1474 or MetaCyc_GIX7_1493_MONOMER
   KEGG R01513

8. 2-Phospho-D-glycerate 2,3-phosphomutase (MNXR4195_i), EC 5.4.2.1, 5.4.2.4
   3-phospho-D-glycerate <=> 2-phospho-D-glycerate  (intracellular)
   Genes: APJL_0235 or APJL_0840 or MetaCyc_GIX7_239_MONOMER or MetaCyc_GIX7_835_MONOMER
   KEGG R01518

9. dihydrolipoylprotein:NAD+ oxidoreductase (MNXR2572_i), EC 1.8.1.4
   H(+) + NADH(2-) + lipoylprotein <=> dihydrolipoylprotein + NAD(+)  (intracellular)
   Genes: APJL_0774
   KEGG R03815

10. S-aminomethyldihydrolipoylprotein:(6S)-tetrahydrofolate aminomethyltransferase (ammonia-forming) (MNXR55550_i), EC 2.1.2.10
   NH4(+) + dihydrolipoylprotein + (6R)-5,10-methylenetetrahydrofolate <=> (6S)-5,6,7,8-tetrahydrofolate + S(8)-aminomethyldihydrolipoylprotein  (intracellular)
   Genes: APJL_0212
   KEGG R04125

11. 5,10-Methylenetetrahydrofolate:glycine hydroxymethyltransferase (MNXR2619_i), EC 2.1.2.1
   (6R)-5,10-methylenetetrahydrofolate + H2O + glycine <=> L-serine + (6S)-5,6,7,8-tetrahydrofolate  (intracellular)
   Genes: APJL_0212 or MetaCyc_GIX7_216_MONOMER
   KEGG R00945

12. O-phospho-L-serine phosphohydrolase (MNXR4486_i), EC 3.1.3.2, 3.1.3.26, 3.1.3.3, 3.1.3.8
   H2O + O-phospho-L-serine <=> L-serine + phosphate  (intracellular)
   Genes: APJL_1241 or MetaCyc_GIX7_1241_MONOMER
   KEGG R00582

13. L-serine ammonia-lyase (MNXR4812_i), EC 4.2.1.13, 4.3.1.15, 4.3.1.17, 4.3.1.19
   NH4(+) + pyruvate <=> L-serine  (intracellular)
   Genes: APJL_0868 or APJL_1477 or MetaCyc_GIX7_863_MONOMER
   KEGG R00220

14. CDP-diacylglycerol:L-serine 3-phosphatidyltransferase (MNXR58187_i), EC 2.7.8.8
   H(+) + CMP + 3-sn-phosphatidyl-L-serine <=> a CDP-diacylglycerol + L-serine  (intracellular)
   Genes: APJL_0044 or MetaCyc_GIX7_44_MONOMER
   KEGG R01800

15. L-serine hydro-lyase [adding 1-C-(indol-3-yl)glycerol 3-phosphate; L-tryptophan and glyceraldehyde-3-phosphate-forming] (MNXR5139_i), EC 4.2.1.20
   H2O + D-glyceraldehyde 3-phosphate + L-tryptophan zwitterion <=> L-serine + (1S,2R)-1-C-(indol-3-yl)glycerol 3-phosphate(2-)  (intracellular)
   Genes: APJL_0496 or APJL_0497 or MetaCyc_GIX7_496_MONOMER
   KEGG R02722

16. L-Serine:glyoxylate aminotransferase (MNXR5465_i), EC 2.6.1.45
   L-serine + glyoxylate <=> glycine + 3-hydroxypyruvate  (intracellular)
   Genes: APJL_0212
   KEGG R00588

17. L-serine hydro-lyase (adding homocysteine; L-cystathionine-forming) (MNXR1363_i), EC 4.2.1.22
   H2O + L-cystathionine dizwitterion <=> homocysteine zwitterion + L-serine  (intracellular)
   Genes: MetaCyc_GIX7_258_MONOMER
   KEGG R01290

18. Trimethylaminoacetate:L-homosysteine S-methyltransferase (MNXR949_i), EC 2.1.1.5
   homocysteine zwitterion + betaine <=> N,N-dimethylglycine zwitterion + L-methionine zwitterion  (intracellular)
   Genes: APJL_0864 or APJL_1175
   KEGG R02821

19. L-threonine:NAD+ oxidoreductase (MNXR5057_i), EC 1.1.1.103
   2 H(+) + NADH(2-) + L-2-amino-3-oxobutanoate <=> L-threonine zwitterion + NAD(+)  (intracellular)
   Genes: MetaCyc_GIX7_2054_MONOMER
   KEGG R01465

20. L-threonine ammonia-lyase (2-oxobutanoate-forming) (MNXR5058_i), EC 4.3.1.19
   NH4(+) + 2-oxobutanoate <=> L-threonine zwitterion  (intracellular)
   Genes: APJL_1477 or MetaCyc_GIX7_863_MONOMER or MetaCyc_GIX7_1496_MONOMER
   KEGG R00996

21. O-phospho-L-homoserine phosphate-lyase (adding water;L-threonine-forming) (MNXR5064_i), EC 4.2.3.1, 4.2.99.2
   O-phosphonato-L-homoserine(2-) + H2O <=> L-threonine zwitterion + phosphate  (intracellular)
   Genes: APJL_0278 or APJL_1524 or MetaCyc_GIX7_284_MONOMER or MetaCyc_GIX7_1544_MONOMER
   KEGG R01466

22. 3-Phosphoserine:2-oxoglutarate aminotransferase (MNXR32268_i), EC 2.6.1.52
   2-oxoglutarate + O-phospho-L-serine <=> 3-phospho-hydroxypyruvate + L-glutamate  (intracellular)
   Genes: APJL_0700 or MetaCyc_GIX7_695_MONOMER
   KEGG R04173

23. ATP:L-homoserine O-phosphotransferase (MNXR3047_i), EC 2.7.1.39
   H(+) + O-phosphonato-L-homoserine(2-) + ADP <=> ATP + L-homoserine zwitterion  (intracellular)
   Genes: APJL_0255 or MetaCyc_GIX7_259_MONOMER
   KEGG R01771

24. L-2,4-diaminobutanoate carboxy-lyase (MNXR8729_i), EC 4.1.1.86
   H(+) + L-2,4-diazaniumylbutyrate <=> CO(2) + propane-1,3-diamine  (intracellular)
   Genes: APJL_2024 or MetaCyc_GIX7_2072_MONOMER
   KEGG R07650

25. L-cystathionine cysteine-lyase (deaminating; 2-oxobutanoate-forming) (MNXR1358_i), EC 4.4.1.1
   H2O + L-cystathionine dizwitterion <=> NH4(+) + 2-oxobutanoate + L-cysteine zwitterion  (intracellular)
   Genes: MetaCyc_GIX7_258_MONOMER
   KEGG R01001

26. aminoacetone:oxygen oxidoreductase(deaminating) (MNXR314_i), EC 1.4.3.21, 1.4.3.4
   NH4(+) + hydrogen peroxide + methylglyoxal <=> ammonioacetone + H2O + dioxygen  (intracellular)
   KEGG R02529

27. ATP:L-aspartate 4-phosphotransferase (MNXR861_i), EC 2.7.2.4
   ATP + L-aspartate(1-) <=> 4-phosphonato-L-aspartic acid(2-) + ADP  (intracellular)
   KEGG R00480

Genes: APJL_0235, APJL_0840, MetaCyc_GIX7_239_MONOMER, MetaCyc_GIX7_835_MONOMER, APJL_2023, MetaCyc_GIX7_2071_MONOMER, APJL_0143, MetaCyc_GIX7_147_MONOMER, APJL_1474, MetaCyc_GIX7_1493_MONOMER, APJL_2090, MetaCyc_GIX7_2140_MONOMER, APJL_0700, MetaCyc_GIX7_695_MONOMER, APJL_1241, MetaCyc_GIX7_1241_MONOMER, APJL_0212, MetaCyc_GIX7_216_MONOMER, APJL_1477, MetaCyc_GIX7_863_MONOMER, MetaCyc_GIX7_1496_MONOMER, APJL_0278, APJL_1524, MetaCyc_GIX7_284_MONOMER, MetaCyc_GIX7_1544_MONOMER, APJL_0005, MetaCyc_GIX7_5_MONOMER, MetaCyc_GIX7_1235_MONOMER, APJL_0868, APJL_0255, MetaCyc_GIX7_259_MONOMER, APJL_0774, APJL_0044, MetaCyc_GIX7_44_MONOMER, APJL_0496, APJL_0497, MetaCyc_GIX7_496_MONOMER, APJL_2024, MetaCyc_GIX7_2072_MONOMER, APJL_0864, APJL_1175, MetaCyc_GIX7_258_MONOMER, MetaCyc_GIX7_2054_MONOMER